Lipid Metabolism in an organism or community that the file does not name
Subsystem of SRR9219897.asm1 (Gibbons-Lab/2021_microbiome_course_data), a genome-scale metabolic model of an organism or community that the file does not name. It holds 12 reactions and 7 genes.
The model file names no subsystems; reactions are grouped by the subsystem or pathway that their identifiers have in BiGG, VMH, KEGG or MetaCyc, so a group may be only a fragment of its pathway.

1. 3-Methyl-2-oxopentanoate:lipoamide oxidoreductase(decarboxylating and acceptor-2-methylpropanoylating) (3M2OPLOXRD), EC 1.2.4.4
   (S)-3-Methyl-2-oxopentanoate + H+ + Lipoamide -> S-(2-Methylbutanoyl)-dihydrolipoamide + CO2  (cytosol)
   Genes: k141_623_115 and k141_623_116

2. S-2-methylbutanoyl-CoA enzyme N6-dihydrolipoyllysine (BKDC1)
   S-(2-Methylbutanoyl)-dihydrolipoamide + CoA <-> 2-Methylbutanoyl-CoA + Dihydrolipoamide  (cytosol)

3. 2-methylpropanoyl-CoA enzyme N6-dihydrolipoyllysine (AT_MBD2)
   Dihydrolipoamide + Isobutyryl-CoA <-> S-(2-Methylpropanoyl)-dihydrolipoamide + CoA + H+  (cytosol)

4. BKDA2
   3-Methyl-2-oxobutanoate + Lipoamide -> S-(2-Methylpropanoyl)-dihydrolipoamide + CO2  (cytosol)
   Genes: k141_623_115 and k141_623_116

5. Transport by Glut-5 Transporter into Extracellular Space (GLCRt1)
   D-Glucarate [extracellular space] <-> D-Glucarate [cytosol]

6. Glycerate kinase (GLYCK_1)
   ATP + (R)-Glycerate -> 3-Phospho-D-glycerate + ADP + H+  (cytosol)
   Genes: k141_239_50

7. Glycerophosphodiester phosphodiesterase (Glycerophosphocholine) (GPDDA1_1)
   Sn-Glycero-3-phosphocholine + H2O -> Choline + Glycerol 3-phosphate + H+  (extracellular space)
   Genes: k141_1469_4 or k141_565_4

8. Glycerophosphodiester phosphodiesterase (Glycerophosphoethanolamine) (GPDDA2_1)
   Glycerophosphoglycerol + H2O -> Glycerol 3-phosphate + Glycerol + H+  (extracellular space)
   Genes: k141_1469_4 or k141_565_4

9. Glycerophosphodiester phosphodiesterase (Glycerophosphoserine) (GPDDA3_1)
   Glycerophosphoserine + H2O -> Glycerol 3-phosphate + H+ + L-Serine  (extracellular space)
   Genes: k141_1469_4 or k141_565_4

10. Glycerophosphodiester phosphodiesterase (Glycerophosphoglycerol) (GPDDA4_1)
   Glycerophosphoglycerol [extracellular space] + H2O [cytosol] -> Glycerol 3-phosphate [cytosol] + Glycerol [cytosol] + H+ [cytosol]
   Genes: k141_1469_4 or k141_565_4

11. Glycerol kinase (reversible) (GLYK1)
   ATP + Glycerol -> ADP + Glycerol 3-phosphate + H+  (cytosol)
   Genes: k141_430_74

12. NAD diphosphatase, peroxisomal (NADDPp_1)
   H2O + NAD+ <-> AMP + NMN + 2 H+  (cytosol)
   Genes: k141_1303_20

Genes: k141_623_115, k141_623_116, k141_239_50, k141_430_74, k141_1469_4, k141_565_4, k141_1303_20